One subsystem of Lactobacillus helveticus CIRM-BIA 951 (Tjmoutinho/Lactobacillus), a genome-scale metabolic model of Lactobacillus helveticus: 6 reactions and 3 genes.
The model file names no subsystems; reactions are grouped by the subsystem or pathway that their identifiers have in BiGG, VMH, KEGG or MetaCyc, so a group may be only a fragment of its pathway.

- H2O + NAD + D-Erythrose4-phosphate → NADH + 2 H+ + 4-Phosphoerythronate in the cytosol. D-erythrose 4-phosphate:NAD+ oxidoreductase (EC 1.2.1.72), encoded by 1226334_._3_._peg_._631.
- ATP + Pyridoxal ⇌ ADP + Pyridoxal phosphate + H+ in the cytosol. ATP:pyridoxal 5'-phosphotransferase (EC 2.7.1.35), encoded by 1226334_._3_._peg_._1403.
- ATP + Pyridoxol ⇌ ADP + H+ + Pyridoxine phosphate in the cytosol. ATP:pyridoxine 5'-phosphotransferase (EC 2.7.1.-, 2.7.1.35), encoded by 1226334_._3_._peg_._1403.
- ATP + PM ⇌ ADP + H+ + Pyridoxamine phosphate in the cytosol. ATP:pyridoxal 5'-phosphotransferase (EC 2.7.1.35), encoded by 1226334_._3_._peg_._1403.
- 2-Oxoglutarate + 4-(Phosphonooxy)-threonine ⇌ L-Glutamate + 2-Oxo-3-hydroxy-4-phosphobutanoate in the cytosol. O-Phospho-4-hydroxy-L-threonine:2-oxoglutarate aminotransferase (EC 2.6.1.52), encoded by 1226334_._3_._peg_._198.
- L-Glutamine + Glyceraldehyde3-phosphate + D-Ribulose5-phosphate → 3 H2O + Phosphate + Pyridoxal phosphate + L-Glutamate + H+ in the cytosol. Pyridoxal 5-phosphate synthase, no gene assigned.

Genes: 1226334_._3_._peg_._631, 1226334_._3_._peg_._1403, 1226334_._3_._peg_._198

Subsystem: Vitamin B6 metabolism